ipbe_blood_stanway2019 (maureencarey/paradigm): Methane metabolism
Organism: an organism or community that the file does not name
4 reactions and 2 genes.

1. methanol:hydrogen-peroxide oxidoreductase, EC 1.11.1.6, 1.11.1.7, 1.11.1.21
   Hydrogen peroxide + Methanol <-> 2 H2O + Formaldehyde  (cytosol)
   Genes: PBANKA_1228000

2. 5,10-methylenetetrahydromethanopterin:glycine hydroxymethyltransferase, EC 2.1.2.1
   L-Serine + 5,6,7,8-Tetrahydromethanopterin <-> H2O + Glycine + 5,10-Methylenetetrahydromethanopterin  (cytosol)
   Genes: PBANKA_1450200

3. 5,10-methylenetetrahydromethanopterin:glycine hydroxymethyltransferase, EC 2.1.2.1
   L-Serine + 5,6,7,8-Tetrahydromethanopterin <-> H2O + Glycine + 5,10-Methylenetetrahydromethanopterin  (apicoplast)
   Genes: PBANKA_1450200

4. 5,10-methylenetetrahydromethanopterin:glycine hydroxymethyltransferase, EC 2.1.2.1
   L-Serine + 5,6,7,8-Tetrahydromethanopterin <-> H2O + Glycine + 5,10-Methylenetetrahydromethanopterin  (mitochondria)
   Genes: PBANKA_1450200